One subsystem of AGORA2 Helicobacter pylori Hp A 17, a genome-scale metabolic model of Helicobacter pylori Hp A 17, version 2.01: 8 reactions and 6 genes.
Reactions are grouped by the subsystem they have in other AGORA2 strains.

1. (5-Glutamyl)-peptide:amino-acid 5-glutamyltransferase, EC 2.3.2.2
   L-3-Cyanoalanine + L-glutamate + H+ <=> gamma-Glutamyl-beta-cyanoalanine + H2O  (cytoplasm)
   Genes: AYS14_RS05810
   MetaNetX MNXR74185

2. (5-Glutamyl)-peptide:amino-acid 5-glutamyltransferase, EC 2.3.2.2
   L-3-Cyanoalanine + L-glutamate + 2 H+ => gamma-Glutamyl-3-aminopropiononitrile + CO2 + H2O  (cytoplasm)
   Genes: AYS14_RS05810
   MetaNetX MNXR79647

3. Alanyl Aminopeptidase (Cys-Gly), EC 3.4.11.1, 3.4.11.2, 3.4.11.23, 3.4.13.-, 3.4.13.18
   L-cysteinylglycine + H2O => L-cysteine + Glycine  (cytoplasm)
   Genes: AYS14_RS06740 or AYS14_RS03035
   Rhea 28786; KEGG R00899; MetaNetX MNXR95828

4. Gamma-Glutamylcysteine Synthetase, EC 6.3.2.2
   ATP + L-cysteine + L-glutamate => ADP + gamma-L-Glutamyl-L-cysteine + H+ + phosphate  (cytoplasm)
   Rhea 13288; KEGG R00894; MetaNetX MNXR100074

5. Glutathione Synthetase, EC 6.3.2.3
   ATP + gamma-L-Glutamyl-L-cysteine + Glycine => ADP + Reduced glutathione + H+ + phosphate  (cytoplasm)
   Rhea 13560; KEGG R00497; MetaNetX MNXR100450

6. Glutathione:poly(4-glutamyl-cysteinyl)glycine 4-glutamylcysteinyltransferase
   (gamma-Glutamylcysteine)n-glycine + Reduced glutathione <=> [Glu(-Cys)]n+1-Gly + Glycine  (cytoplasm)
   Genes: WP_001254569.1

7. Gamma-glutamyltransferase, EC 2.3.2.2
   L-cysteinylglycine + L-glutamate => Reduced glutathione + H2O  (cytoplasm)
   Genes: AYS14_RS05810
   MetaNetX MNXR31648

8. trypanothione:hydroperoxide oxidoreductase
   N1,N8-Bis(glutathionyl)spermidine + Hydroperoxide <=> H2O + ROH + Trypanothione disulfide  (cytoplasm)
   Genes: WP_000412949.1 or WP_000961643.1

Genes: AYS14_RS05810, AYS14_RS06740, AYS14_RS03035, WP_001254569.1, WP_000412949.1, WP_000961643.1

Subsystem: Glutathione metabolism